KBase model GCF_000015645.1: One carbon pool by folate
Organism: Prochlorococcus marinus str. AS9601
6 reactions and 3 genes.
The model file names no subsystems; reactions are grouped by the subsystem or pathway that their identifiers have in BiGG, VMH, KEGG or MetaCyc, so a group may be only a fragment of its pathway.

1. 5-methyltetrahydrofolate:NADP+ oxidoreductase (rxn00910_c0), EC 1.5.1.20
   NADP + 5-Methyltetrahydrofolate <-> NADPH + H+ + 5-10-Methylenetetrahydrofolate  (cytosol)
   Genes: A9601_RS09940
   KEGG R01224

2. 5,10-methylenetetrahydrofolate:NADP+ oxidoreductase (rxn00907_c0), EC 1.5.1.5
   NADP + 5-10-Methylenetetrahydrofolate <-> NADPH + 5-10-Methenyltetrahydrofolate  (cytosol)
   Genes: A9601_RS14690
   KEGG R01220

3. 5,10-Methenyltetrahydrofolate 5-hydrolase(decyclizing) (rxn01211_c0), EC 3.5.4.9
   H2O + 5-10-Methenyltetrahydrofolate <-> H+ + 10-Formyltetrahydrofolate  (cytosol)
   Genes: A9601_RS14690
   KEGG R01655

4. 5-methyltetrahydrofolate:NAD+ oxidoreductase (rxn04954_c0), EC 1.5.1.20
   NAD + 5-Methyltetrahydrofolate <-> NADH + H+ + 5-10-Methylenetetrahydrofolate  (cytosol)
   Genes: A9601_RS09940
   KEGG R07168

5. 5-Formyltetrahydrofolate cyclo-ligase (ADP-forming) (rxn01653_c0), EC 6.3.3.2
   ATP + 5-Formyltetrahydrofolate -> ADP + Phosphate + 5-10-Methenyltetrahydrofolate  (cytosol)
   Genes: A9601_RS14610
   KEGG R02301

6. 5,6,7,8-Tetrahydrofolate:NADP+ oxidoreductase (rxn00686_c0), EC 1.5.1.3
   NADPH + H+ + Dihydrofolate -> NADP + Tetrahydrofolate  (cytosol)
   KEGG R00939

Genes: A9601_RS09940, A9601_RS14690, A9601_RS14610